# Benzoate degradation - Brevundimonas sp. MF30-B
KEGG pathway brf00362
Organism: Brevundimonas sp. MF30-B (Prokaryotes > Bacteria > Alphaproteobacteria > Brevundimonas)
Derived from the reference map by orthology, which does not show that the pathway is active here.
Only part of this genome's gene assignments is listed here.
Class: Metabolism > Xenobiotics biodegradation and metabolism

[Reactions]
* 2-Oxo-2,3-dihydrofuran-5-acetate => 3-Oxoadipate. 2-Oxo-2,3-dihydrofuran-5-acetate + H2O <=> 3-Oxoadipate (R02991, EC 3.1.1.24). Catalysed by 3-oxoadipate enol-lactonase: pcaD (E4M01_02160).
* Cyclohexane-1-carboxylate => trans-4-Hydroxycyclohexanecarboxylate. Cyclohexane-1-carboxylate + 2 Reduced ferredoxin + Oxygen + 2 H+ <=> trans-4-Hydroxycyclohexanecarboxylate + 2 Oxidized ferredoxin + H2O (R13327, EC 1.14.15.40). Catalysed by 3-phenylpropionate/trans-cinnamate dioxygenase ferredoxin reductase component: E4M01_00925.
* 3-Oxoadipyl-CoA => Succinyl-CoA + Acetyl-CoA. Succinyl-CoA + Acetyl-CoA <=> CoA + 3-Oxoadipyl-CoA (R00829, EC 2.3.1.174). Catalysed by 3-oxoadipyl-CoA thiolase: pcaF (E4M01_02180).
* 3,4-Dihydroxybenzoate => 3-Carboxy-cis,cis-muconate. 3,4-Dihydroxybenzoate + Oxygen <=> 3-Carboxy-cis,cis-muconate (R01631, EC 1.13.11.3). Catalysed by protocatechuate 3,4-dioxygenase, alpha subunit: pcaG (E4M01_02170); protocatechuate 3,4-dioxygenase, beta subunit: pcaH (E4M01_02175), E4M01_10110.
* 3-Carboxy-cis,cis-muconate => 2-Carboxy-2,5-dihydro-5-oxofuran-2-acetate. 2-Carboxy-2,5-dihydro-5-oxofuran-2-acetate <=> 3-Carboxy-cis,cis-muconate (R03307, EC 5.5.1.2). Catalysed by 3-carboxy-cis,cis-muconate cycloisomerase: pcaB (E4M01_02165).
* 2-Carboxy-2,5-dihydro-5-oxofuran-2-acetate <=> 2-Oxo-2,3-dihydrofuran-5-acetate. 2-Carboxy-2,5-dihydro-5-oxofuran-2-acetate <=> 2-Oxo-2,3-dihydrofuran-5-acetate + CO2 (R03470, EC 4.1.1.44). Catalysed by 4-carboxymuconolactone decarboxylase: E4M01_02155.
* Parapyruvate => Pyruvate. Parapyruvate <=> 2 Pyruvate (R00008, EC 4.1.3.17). Catalysed by 4-hydroxy-4-methyl-2-oxoglutarate aldolase: E4M01_02235, E4M01_02285, E4M01_02290.
* 3-Hydroxypimeloyl-CoA => 3-Oxopimeloyl-CoA. 3-Hydroxypimeloyl-CoA + NAD+ <=> 3-Oxopimeloyl-CoA + NADH + H+ (R05305, EC 1.1.1.35). Catalysed by 3-hydroxyacyl-CoA dehydrogenase / enoyl-CoA hydratase / 3-hydroxybutyryl-CoA epimerase: E4M01_00560.
* Glutaryl-CoA => Crotonoyl-CoA. Glutaryl-CoA + Electron-transferring flavoprotein <=> Crotonoyl-CoA + Reduced electron-transferring flavoprotein + CO2 (R02488, EC 1.3.8.6). Catalysed by glutaryl-CoA dehydrogenase: E4M01_04735.
* Crotonoyl-CoA => (S)-3-Hydroxybutanoyl-CoA. (S)-3-Hydroxybutanoyl-CoA <=> Crotonoyl-CoA + H2O (R03026, EC 4.2.1.17). Catalysed by 3-hydroxyacyl-CoA dehydrogenase / enoyl-CoA hydratase / 3-hydroxybutyryl-CoA epimerase: E4M01_00560.
* (S)-3-Hydroxybutanoyl-CoA => Acetoacetyl-CoA. (S)-3-Hydroxybutanoyl-CoA + NADP+ <=> Acetoacetyl-CoA + NADPH + H+ (R01976, EC 1.1.1.157). Catalysed by 3-hydroxybutyryl-CoA dehydrogenase: E4M01_05110.
* Acetoacetyl-CoA => Acetyl-CoA. 2 Acetyl-CoA <=> CoA + Acetoacetyl-CoA (R00238, EC 2.3.1.9). Catalysed by acetyl-CoA C-acetyltransferase: E4M01_00565, E4M01_01440, E4M01_11110, E4M01_14160.
* 4-Carboxy-4-hydroxy-2-oxoadipate <=> Oxaloacetate + Pyruvate (R00350, EC 4.1.3.17). Catalysed by 4-hydroxy-4-methyl-2-oxoglutarate aldolase: E4M01_02235, E4M01_02285, E4M01_02290.
